# Sulfur cycle - Woronichinia naegeliana
KEGG pathway wna01320
Organism: Woronichinia naegeliana (Prokaryotes > Bacteria > Cyanobacteriota > Woronichinia)
Derived from the reference map by orthology, which does not show that the pathway is active here.
Only part of this genome's gene assignments is listed here.
Class: Pathway map

Assimilatory sulfate reduction, sulfate => H2S (module M00176, complete in this genome):
1) Sulfate => Adenylyl sulfate. ATP + Sulfate <=> Diphosphate + Adenylyl sulfate (R00529, EC 2.7.7.4). Catalysed by sulfate adenylyltransferase: sat (KA717_12300).
2) Adenylyl sulfate => 3'-Phosphoadenylyl sulfate. ATP + Adenylyl sulfate <=> ADP + 3'-Phosphoadenylyl sulfate (R00509, EC 2.7.1.25). Catalysed by adenylylsulfate kinase: cysC (KA717_36180).
3) 3'-Phosphoadenylyl sulfate => Sulfite. Thioredoxin + 3'-Phosphoadenylyl sulfate <=> Thioredoxin disulfide + Sulfite + Adenosine 3',5'-bisphosphate (R02021, EC 1.8.4.8). Catalysed by phosphoadenosine phosphosulfate reductase: cysH (KA717_17105).
4) Sulfite => Hydrogen sulfide. Hydrogen sulfide + 6 Oxidized ferredoxin + 3 H2O <=> Sulfite + 6 Reduced ferredoxin + 6 H+ (R00859, EC 1.8.7.1). Catalysed by sulfite reductase (ferredoxin): sir (KA717_31855).

Further reactions:
  Hydrogen sulfide => L-Cysteine. O-Acetyl-L-serine + Hydrogen sulfide <=> L-Cysteine + Acetate (R00897, EC 2.5.1.47). Catalysed by cysteine synthase: cysK (KA717_10885), cysK (KA717_23345), KA717_30715.

Modules complete in this genome:
  Cysteine biosynthesis, serine => cysteine (M00021)
  Assimilatory sulfate reduction, sulfate => H2S (M00176)
